Cardiolipin Biosynthesis CL(16:0/16:0/18:2(9Z,12Z)/16:0) (SMP0068454, PW069467)

Organism: Mus musculus
Category: Metabolic

Description:
Cardiolipin (CL) is an important component of the inner mitochondrial membrane where it constitutes about 20% of the total lipid composition. It is essential for the optimal function of numerous enzymes that are involved in mitochondrial energy metabolism (Wikipedia). Cardiolipin biosynthesis occurs mainly in the mitochondria, but there also exists an alternative synthesis route for CDP-diacylglycerol that takes place in the endoplasmic reticulum. This second route may supplement this pathway. All membrane-localized enzymes are coloured dark green in the image. First, dihydroxyacetone phosphate (or glycerone phosphate) from glycolysis is used by the cytosolic enzyme glycerol-3-phosphate dehydrogenase [NAD(+)] to synthesize sn-glycerol 3-phosphate. Second, the mitochondrial outer membrane enzyme glycerol-3-phosphate acyltransferase esterifies an acyl-group to the sn-1 position of sn-glycerol 3-phosphate to form 1-acyl-sn-glycerol 3-phosphate (lysophosphatidic acid or LPA). Third, the enzyme 1-acyl-sn-glycerol-3-phosphate acyltransferase converts LPA into phosphatidic acid (PA or 1,2-diacyl-sn-glycerol 3-phosphate) by esterifying an acyl-group to the sn-2 position of the glycerol backbone. PA is then transferred to the inner mitochondrial membrane to continue cardiolipin synthesis. Fourth, magnesium-dependent phosphatidate cytidylyltransferase catalyzes the conversion of PA into CDP-diacylglycerol. Fifth, CDP-diacylglycerol--glycerol-3-phosphate 3-phosphatidyltransferase synthesizes phosphatidylglycerophosphate (PGP). Sixth, phosphatidylglycerophosphatase and protein-tyrosine phosphatase dephosphorylates PGP to form phosphatidylglycerol (PG). Last, cardiolipin synthase catalyzes the synthesis of cardiolipin by transferring a phosphatidyl group from a second CDP-diacylglycerol to PG. It requires a divalent metal cation cofactor.

Steps:
1. NADH + Dihydroxyacetone phosphate + Hydrogen Ion => NAD + Glycerol 3-phosphate; catalyst: Glycerol-3-phosphate dehydrogenase [NAD(+)], cytoplasmic (Gpd1)
2. Palmityl-CoA + Glycerol 3-phosphate => Coenzyme A + LPA(16:0/0:0); catalyst: Glycerol-3-phosphate acyltransferase 1, mitochondrial (Gpam)
3. Palmityl-CoA + LPA(16:0/0:0) => Coenzyme A + PA(16:0/16:0); catalyst: 1-acyl-sn-glycerol-3-phosphate acyltransferase epsilon (Agpat5)
4. Transport: PA(16:0/16:0) [Mitochondrial Outer Membrane] => PA(16:0/16:0) [Mitochondrial Inner Membrane]
5. Cytidine triphosphate + PA(16:0/16:0) => Pyrophosphate + CDP-DG(16:0/16:0); catalyst: Phosphatidate cytidylyltransferase 2 (Cds2); EC 2.7.7.41
6. Glycerol 3-phosphate + CDP-DG(16:0/16:0) => Cytidine monophosphate + PGP(16:0/16:0); catalyst: CDP-diacylglycerol--glycerol-3-phosphate 3-phosphatidyltransferase, mitochondrial (Pgs1); EC 2.7.8.5
7. Water + PGP(16:0/16:0) => PG(16:0/16:0) + Phosphate; catalyst: Phosphatidylglycerophosphatase and protein-tyrosine phosphatase 1 (Ptpmt1)
8. PG(16:0/16:0) + CDP-DG(18:2(9Z,12Z)/16:0) => Cytidine monophosphate + CL(16:0/16:0/18:2(9Z,12Z)/16:0); catalyst: Cardiolipin synthase (CMP-forming) (Crls1)

Linked pathways:
Glycolysis via Dihydroxyacetone phosphate

Proteins:
Glycerol-3-phosphate acyltransferase 1, mitochondrial (Gpam, Q61586); Phosphatidylglycerophosphatase and protein-tyrosine phosphatase 1 (Ptpmt1, Q66GT5); CDP-diacylglycerol--glycerol-3-phosphate 3-phosphatidyltransferase, mitochondrial (Pgs1, Q8BHF7); Phosphatidate cytidylyltransferase 2 (Cds2, Q99L43); 1-acyl-sn-glycerol-3-phosphate acyltransferase epsilon (Agpat5, Q9D1E8); Cardiolipin synthase (CMP-forming) (Crls1, Q80ZM8); Glycerol-3-phosphate dehydrogenase [NAD(+)], cytoplasmic (Gpd1, P13707)

Metabolites:
CDP-DG(16:0/16:0); CDP-DG(18:2(9Z,12Z)/16:0); CL(16:0/16:0/18:2(9Z,12Z)/16:0); Coenzyme A; Cytidine monophosphate; Cytidine triphosphate; Dihydroxyacetone phosphate; Glycerol 3-phosphate; Hydrogen Ion; LPA(16:0/0:0); NAD; NADH; PA(16:0/16:0); PG(16:0/16:0); PGP(16:0/16:0); Palmityl-CoA; Phosphate; Pyrophosphate; Water